putrescine degradation IV in an organism or community that the file does not name
Subsystem of Caccovivens_sp944383685_corn_gapFilled_adapted (ParkinsonLab/Chicken_microbiome), a genome-scale metabolic model of an organism or community that the file does not name. It holds 3 reactions and 2 genes.

- 2 H+ + NADH + beta-Alanine <=> H2O + NAD + 3-Aminopropanal in the cytosol. 3-aminopropanal:NAD+ oxidoreductase (EC 1.2.1.3, 1.1.1.70), encoded by k141_106_7109_8404 or k141_49_1966_542.
- H2O + NAD + 4-Aminobutanal => 2 H+ + NADH + GABA in the cytosol. 4-aminobutanal:NAD+ 1-oxidoreductase (EC 1.2.1.3, 1.1.1.70), encoded by k141_106_7109_8404 or k141_49_1966_542.
- 2 H2O + NAD + 1-Pyrroline => 2 H+ + NADH + GABA in the cytosol. 1-pyrroline dehydrogenase (EC 1.2.1.19, 1.5.1.35), encoded by k141_49_1966_542.